Tyrosine metabolism in an organism or community that the file does not name
Subsystem of S65_minglc_871_04-11-2021 (andreas-wagner-uzh/community-assembly-2022), a genome-scale metabolic model of an organism or community that the file does not name. It holds 13 reactions.
The model file names no subsystems; reactions are grouped by the subsystem or pathway that their identifiers have in BiGG, VMH, KEGG or MetaCyc, so a group may be only a fragment of its pathway.

1. 2,4-dihydroxyhept-2-enedioate hydro-lyase (R06897)
   H2O + 2-Hydroxyhepta-2,4-dienedioate => 2,4-Dihydroxyhept-2-enedioate  (cytosol)

2. rxn02883 (R04132)
   H2O + 2-Oxohept-3-enedioate => 2,4-Dihydroxyhept-2-enedioate  (cytosol)

3. L-Tyrosine,L-dopa:oxygen oxidoreductase (R02078)
   O2 + L-Tyrosine <=> H2O + Dopaquinone  (cytosol)

4. L-Tyrosine phenol-lyase (deaminating) (R00728)
   H2O + L-Tyrosine <=> NH3 + Pyruvate + Phenol  (cytosol)

5. 1,2-Benzenediol:oxygen oxidoreductase (R00045)
   O2 + 2 L-Dopa => 2 H2O + 2 Dopaquinone  (cytosol)

6. Gentisate carboxy-lyase (R02489)
   Gentisate <=> CO2 + Quinol  (cytosol)

7. 5-Carboxymethyl-2-hydroxymuconate (R04379)
   5-Carboxymethyl-2-hydroxymuconate => 5-Carboxy-2-oxohept-3-enedioate  (cytosol)

8. 4-Hydroxyphenylacetaldehyde:NADP+ oxidoreductase (R02697)
   H2O + NADP + 4-Hydroxyphenylacetaldehyde <=> NADPH + H+ + 4-Hydroxyphenylacetate  (cytosol)

9. 4-hydroxyphenylacetate,NADPH:oxygen oxidoreductase (1-hydroxylating) (R02516)
   NADPH + O2 + H+ + 4-Hydroxyphenylacetate => H2O + NADP + Homogentisate  (cytosol)

10. Homogentisate:oxygen 1,2-oxidoreductase (decyclizing) (R02519)
   O2 + Homogentisate => 4-Maleylacetoacetate  (cytosol)

11. 4-Maleylacetoacetate cis-trans-isomerase (R03181)
   4-Maleylacetoacetate => Fumarylacetoacetate  (cytosol)

12. 3,4-Dihydroxymandelaldehyde:NAD+ oxidoreductase (R04882)
   H2O + NAD + 3,4-Dihydroxymandelaldehyde <=> NADH + H+ + Dihydroxymandelic acid  (cytosol)

13. 3-Hydroxyphenylacetate,NADH:oxygen oxidoreductase (3-hydroxylating) (R03299)
   NADH + O2 + H+ + 3-Hydroxyphenylacetate => H2O + NAD + Homoprotocatechuate  (cytosol)